One subsystem of Oribacterium_sp._P6A1_[OrispP6A1_FD]-draft (thh32/MiMiC2), a genome-scale metabolic model of Oribacterium sp. P6A1: 7 reactions and 2 genes.

reaction | equation | compartment | EC | gene rule | PMID
citrate hydroxymutase | Citrate <-> Isocitrate | cytosol | 4.2.1.3, 4.2.1.4 | scaffold00001_296840_294711 and scaffold00033_13388_14332 | -
isocitrate hydro-lyase (cis-aconitate-forming) | Isocitrate <-> H2O + cis-Aconitate | cytosol | 4.2.1.3, 4.2.1.4 | scaffold00001_296840_294711 and scaffold00033_13388_14332 | -
citrate hydro-lyase (cis-aconitate-forming) | Citrate <-> H2O + cis-Aconitate | cytosol | 4.2.1.3, 4.2.1.4 | scaffold00001_296840_294711 and scaffold00033_13388_14332 | -
isocitrate hydro-lyase (cis-aconitate-forming) | D-threo-Isocitric acid <-> H2O + cis-Aconitate | cytosol | 4.2.1.3, 4.2.1.4 | scaffold00001_296840_294711 and scaffold00033_13388_14332 | -
isocitrate hydro-lyase (cis-aconitate-forming) | D-erythro-Isocitric acid <-> H2O + cis-Aconitate | cytosol | 4.2.1.3, 4.2.1.4 | scaffold00001_296840_294711 and scaffold00033_13388_14332 | -
citrate hydroxymutase | Citrate <-> D-threo-Isocitric acid | cytosol | 4.2.1.3, 4.2.1.4 | scaffold00001_296840_294711 and scaffold00033_13388_14332 | -
citrate hydroxymutase | Citrate <-> D-erythro-Isocitric acid | cytosol | 4.2.1.3, 4.2.1.4 | scaffold00001_296840_294711 and scaffold00033_13388_14332 | -

Genes: scaffold00001_296840_294711, scaffold00033_13388_14332

Subsystem: glyoxylate cycle